# Biosynthesis of secondary metabolites - Rhizobium ruizarguesonis (part 2 of 3)
KEGG pathway rrg01110
Organism: Rhizobium ruizarguesonis (Prokaryotes > Bacteria > Alphaproteobacteria > Rhizobium)
Genes are placed on KEGG's reference pathway by orthology. The organism may not use every step.

[Ubiquinone biosynthesis, prokaryotes, chorismate (+ polyprenyl-PP) => ubiquinol (module M00117, partly present)]
8) 5-Methoxy-2-methyl-3-(all-trans-polyprenyl)benzene-1,4-diol <=> 3-Demethylubiquinol. 5-Methoxy-2-methyl-3-(all-trans-polyprenyl)benzene-1,4-diol + Reduced acceptor + Oxygen <=> 3-Demethylubiquinol + Acceptor + H2O (R12067, EC 1.14.99.60). Catalysed by 3-demethoxyubiquinol 3-hydroxylase: J3P73_15330.
9) 3-Demethylubiquinol <=> Ubiquinol. S-Adenosyl-L-methionine + 3-Demethylubiquinol <=> S-Adenosyl-L-homocysteine + Ubiquinol (R12657, EC 2.1.1.64). Catalysed by 2-polyprenyl-6-hydroxyphenyl methylase / 3-demethylubiquinone-9 3-methyltransferase: ubiG.

[Ornithine-ammonia cycle (module M00978, partly present)]
1) Ammonia <=> L-Glutamine. ATP + L-Glutamate + Ammonia <=> ADP + Orthophosphate + L-Glutamine (R00253, EC 6.3.1.2). Catalysed by glutamine synthetase: J3P73_04370, J3P73_08255, glnA (J3P73_12190), J3P73_17100, J3P73_18305.
2) L-Glutamine <=> Carbamoyl phosphate. 2 ATP + L-Glutamine + HCO3- + H2O <=> 2 ADP + Orthophosphate + L-Glutamate + Carbamoyl phosphate (R00575, EC 6.3.5.5). Catalysed by carbamoyl-phosphate synthase large subunit: carB (J3P73_17625); carbamoyl-phosphate synthase small subunit: carA (J3P73_17580).
3) Carbamoyl phosphate <=> L-Citrulline. Carbamoyl phosphate + L-Ornithine <=> Orthophosphate + L-Citrulline (R01398, EC 2.1.3.3). Catalysed by ornithine carbamoyltransferase: argF (J3P73_03180), J3P73_21230.
4) L-Citrulline <=> N-(L-Arginino)succinate. ATP + L-Citrulline + L-Aspartate <=> AMP + Diphosphate + N-(L-Arginino)succinate (R01954, EC 6.3.4.5). Catalysed by argininosuccinate synthase: J3P73_15290, J3P73_23320.
5) N-(L-Arginino)succinate <=> L-Arginine. N-(L-Arginino)succinate <=> Fumarate + L-Arginine (R01086, EC 4.3.2.1). Catalysed by argininosuccinate lyase: argH (J3P73_22390).
6) L-Arginine <=> CO2 + Ammonia. Reaction R13308. No gene is listed for this step.

[Pantothenate biosynthesis, valine/L-aspartate => pantothenate (module M00119, partly present)]
1) L-Valine <=> 3-Methyl-2-oxobutanoic acid. Reaction R01214 (J3P73_07525, J3P73_16335), as in step 5 of module M00019.
2) 3-Methyl-2-oxobutanoic acid <=> 2-Dehydropantoate. 5,10-Methylenetetrahydrofolate + 3-Methyl-2-oxobutanoic acid + H2O <=> Tetrahydrofolate + 2-Dehydropantoate (R01226, EC 2.1.2.11). Catalysed by 3-methyl-2-oxobutanoate hydroxymethyltransferase: panB (J3P73_25460), J3P73_31210.
3) 2-Dehydropantoate <=> (R)-Pantoate. (R)-Pantoate + NADP+ <=> 2-Dehydropantoate + NADPH + H+ (R02472, EC 1.1.1.169). Catalysed by 2-dehydropantoate 2-reductase: J3P73_25775.
4) New starting compound: L-Aspartate <=> beta-Alanine. Reaction R00489. No gene is listed for this step.
5) (R)-Pantoate + beta-Alanine <=> Pantothenate. ATP + (R)-Pantoate + beta-Alanine <=> AMP + Diphosphate + Pantothenate (R02473, EC 6.3.2.1). Catalysed by pantoate--beta-alanine ligase: J3P73_25465.

[C10-C20 isoprenoid biosynthesis, bacteria (module M00364, partly present)]
1) Dimethylallyl diphosphate + Isopentenyl diphosphate <=> Geranyl diphosphate. Dimethylallyl diphosphate + Isopentenyl diphosphate <=> Diphosphate + Geranyl diphosphate (R01658, EC 2.5.1.1). Catalysed by farnesyl diphosphate synthase: J3P73_23905.
2) Geranyl diphosphate + Isopentenyl diphosphate <=> trans,trans-Farnesyl diphosphate. Geranyl diphosphate + Isopentenyl diphosphate <=> Diphosphate + trans,trans-Farnesyl diphosphate (R02003, EC 2.5.1.10). Catalysed by farnesyl diphosphate synthase: J3P73_23905.
3) trans,trans-Farnesyl diphosphate + Isopentenyl diphosphate <=> Geranylgeranyl diphosphate. Reaction R02061. No gene is listed for this step.

[Further reactions]
Geranylgeranyl diphosphate <=> Prephytoene diphosphate. 2 Geranylgeranyl diphosphate <=> Diphosphate + Prephytoene diphosphate (R02065, EC 2.5.1.32). Catalysed by 15-cis-phytoene synthase: J3P73_10950.
Prephytoene diphosphate <=> 15-cis-Phytoene. Prephytoene diphosphate <=> Diphosphate + 15-cis-Phytoene (R04218, EC 2.5.1.32). Catalysed by 15-cis-phytoene synthase: J3P73_10950.
Acetyl-CoA <=> Acetoacetyl-CoA. 2 Acetyl-CoA <=> CoA + Acetoacetyl-CoA (R00238, EC 2.3.1.9). Catalysed by acetyl-CoA C-acetyltransferase: J3P73_03535, J3P73_23870, J3P73_25415, J3P73_32130.
trans-Anhydromevalonate 5-phosphate <=> Isopentenyl phosphate. trans-Anhydromevalonate 5-phosphate <=> Isopentenyl phosphate + CO2 (R12895, EC 4.1.1.126). Catalysed by flavin prenyltransferase: J3P73_23080.
(5S,6S)-6-Amino-5-hydroxycyclohexa-1,3-diene-1-carboxylate <=> (1R,6S)-6-Amino-5-oxocyclohex-2-ene-1-carboxylate (R09707, EC 5.3.3.17). Catalysed by trans-2,3-dihydro-3-hydroxyanthranilate isomerase: J3P73_16280, J3P73_20720.
2-Phosphoglycolate <=> Glycolate. 2-Phosphoglycolate + H2O <=> Glycolate + Orthophosphate (R01334, EC 3.1.3.18). Catalysed by phosphoglycolate phosphatase: J3P73_05165, J3P73_13035, J3P73_13735.
Glycolate + Oxygen <=> Glyoxylate + Hydrogen peroxide (R00475, EC 1.1.3.15). Catalysed by glycolate dehydrogenase FAD-linked subunit: J3P73_04965; glycolate dehydrogenase FAD-binding subunit: glcE (J3P73_04970); glycolate dehydrogenase iron-sulfur subunit: glcF (J3P73_04975).
Hydrogen peroxide <=> Oxygen. 2 Hydrogen peroxide <=> Oxygen + 2 H2O (R00009, EC 1.11.1.6). Catalysed by catalase: J3P73_10710.
Glycine <=> L-Serine. 5,10-Methylenetetrahydrofolate + Glycine + H2O <=> Tetrahydrofolate + L-Serine (R00945, EC 2.1.2.1). Catalysed by glycine hydroxymethyltransferase: J3P73_09060.
Hydroxypyruvate <=> D-Glycerate. D-Glycerate + NAD+ <=> Hydroxypyruvate + NADH + H+ (R01388, EC 1.1.1.26, 1.1.1.81). Catalysed by glyoxylate reductase: J3P73_00980; glyoxylate/hydroxypyruvate reductase: J3P73_01200, J3P73_27165.
Hydroxypyruvate <=> D-Glycerate. D-Glycerate + NADP+ <=> Hydroxypyruvate + NADPH + H+ (R01392, EC 1.1.1.79, 1.1.1.81). Catalysed by glyoxylate/hydroxypyruvate reductase: J3P73_01200, J3P73_27165.
Glycine <=> Ammonia. Glycine + Tetrahydrofolate + NAD+ <=> 5,10-Methylenetetrahydrofolate + Ammonia + CO2 + NADH + H+ (R01221, EC 1.4.1.27). Catalysed by glycine cleavage system P protein (glycine dehydrogenase): gcvP (J3P73_13075); dihydrolipoyl dehydrogenase: lpdA (J3P73_11535), J3P73_22925, lpdA (J3P73_32155); glycine cleavage system T protein (aminomethyltransferase): gcvT (J3P73_13065), J3P73_30850, J3P73_30910; glycine cleavage system H protein: gcvH (J3P73_13070).
Demethylmenaquinol <=> Menaquinol. Demethylmenaquinol + S-Adenosyl-L-methionine <=> Menaquinol + S-Adenosyl-L-homocysteine (R09736, EC 2.1.1.163). Catalysed by demethylmenaquinone methyltransferase / 2-methoxy-6-polyprenyl-1,4-benzoquinol methylase: ubiE.
D-Mannose 1-phosphate <=> GDP-mannose. GTP + D-Mannose 1-phosphate <=> Diphosphate + GDP-mannose (R00885, EC 2.7.7.13). Catalysed by mannose-1-phosphate guanylyltransferase: J3P73_18935.
L-Galactose <=> L-Galactono-1,4-lactone. L-Galactose + NAD+ <=> L-Galactono-1,4-lactone + NADH + H+ (R07675, EC 1.1.1.122). Catalysed by D-threo-aldose 1-dehydrogenase: J3P73_02970.
Glycine <=> 5-Aminolevulinate. Succinyl-CoA + Glycine <=> 5-Aminolevulinate + CoA + CO2 (R00830, EC 2.3.1.37). Catalysed by 5-aminolevulinate synthase: hemA (J3P73_00605), hemA (J3P73_22670).
Anthraniloyl-CoA <=> 2-Methylquinolin-4-ol. Anthraniloyl-CoA + 2 Malonyl-CoA <=> 2-Methylquinolin-4-ol + 3 CO2 + 3 CoA (R12049, EC 2.3.1.-). Catalysed by acyl carrier protein: J3P73_08750.
Indoleglycerol phosphate <=> Indole. Indoleglycerol phosphate <=> Indole + D-Glyceraldehyde 3-phosphate (R02340, EC 4.2.1.20). Catalysed by tryptophan synthase alpha chain: trpA; tryptophan synthase beta chain: trpB.
L-Methionine <=> S-Adenosyl-L-methionine. Orthophosphate + Diphosphate + S-Adenosyl-L-methionine <=> ATP + L-Methionine + H2O (R00177, EC 2.5.1.6). Catalysed by S-adenosylmethionine synthetase: J3P73_02230.
L-Arogenate <=> L-Phenylalanine. L-Arogenate <=> L-Phenylalanine + H2O + CO2 (R00691, EC 4.2.1.51). Catalysed by prephenate dehydratase: J3P73_00950.
3-Dehydroshikimate <=> 3,4-Dihydroxybenzoate. 3-Dehydroshikimate <=> 3,4-Dihydroxybenzoate + H2O (R01627, EC 4.2.1.118). Catalysed by 3-dehydroshikimate dehydratase: J3P73_28455.
L-Glutamate + L-Cysteine => gamma-L-Glutamyl-L-cysteine. ATP + L-Glutamate + L-Cysteine <=> ADP + Orthophosphate + gamma-L-Glutamyl-L-cysteine (R00894, EC 6.3.2.2). Catalysed by glutamate---cysteine ligase: J3P73_04920.
trans,trans-Farnesyl diphosphate <=> di-trans,poly-cis-Undecaprenyl diphosphate. trans,trans-Farnesyl diphosphate + 8 Isopentenyl diphosphate <=> di-trans,poly-cis-Undecaprenyl diphosphate + 8 Diphosphate (R06447, EC 2.5.1.31). Catalysed by undecaprenyl diphosphate synthase: J3P73_11430.
trans,trans-Farnesyl diphosphate <=> all-trans-Octaprenyl diphosphate. trans,trans-Farnesyl diphosphate + 5 Isopentenyl diphosphate <=> all-trans-Octaprenyl diphosphate + 5 Diphosphate (R09248, EC 2.5.1.90). Catalysed by octaprenyl-diphosphate synthase: J3P73_05340.
Acyl-carrier protein + Malonyl-CoA <=> Malonyl-[acyl-carrier protein]. Malonyl-CoA + Acyl-carrier protein <=> CoA + Malonyl-[acyl-carrier protein] (R01626, EC 2.3.1.39). Catalysed by [acyl-carrier-protein] S-malonyltransferase: fabD (J3P73_08740).
Acetyl-CoA <=> Malonyl-CoA. ATP + Acetyl-CoA + HCO3- <=> ADP + Orthophosphate + Malonyl-CoA (R00742, EC 6.4.1.2). Catalysed by acetyl-CoA carboxylase, biotin carboxylase subunit: accC (J3P73_11115), J3P73_34030; acetyl-CoA carboxylase carboxyl transferase subunit alpha: J3P73_22560; acetyl-CoA carboxylase carboxyl transferase subunit beta: J3P73_00120; acetyl-CoA carboxylase biotin carboxyl carrier protein: J3P73_11120, J3P73_34035; acetyl-CoA/propionyl-CoA/long-chain acyl-CoA carboxylase, biotin carboxylase, biotin carboxyl carrier protein: J3P73_34810.
Acetaldehyde <=> Acetate. Acetaldehyde + NAD+ + H2O <=> Acetate + NADH + H+ (R00710, EC 1.2.1.3). Catalysed by aldehyde dehydrogenase (NAD+): J3P73_14000, J3P73_27155.
Acetate <=> Acetyl-CoA. ATP + Acetate + CoA <=> AMP + Diphosphate + Acetyl-CoA (R00235, EC 6.2.1.1). Catalysed by acetyl-CoA synthetase: J3P73_22270, acs (J3P73_24470).
cis-beta-D-Glucosyl-2-hydroxycinnamate <=> cis-2-Hydroxycinnamate. cis-beta-D-Glucosyl-2-hydroxycinnamate + H2O <=> cis-2-Hydroxycinnamate + D-Glucose (R04998, EC 3.2.1.21). Catalysed by beta-glucosidase: J3P73_25595, J3P73_36780; beta-glucosidase: J3P73_21560.
Acetaldehyde <=> Acetate. Acetaldehyde + NADP+ + H2O <=> Acetate + NADPH + H+ (R00711, EC 1.2.1.-). Catalysed by aldehyde dehydrogenase: J3P73_22075.
Malonyl-CoA <=> Dodecanoyl-[acyl-carrier protein]. Malonyl-CoA + Acetyl-CoA <=> Dodecanoyl-[acyl-carrier protein] (R11671). Catalysed by 3-oxoacyl-[acyl-carrier protein] reductase: J3P73_02725, fabG (J3P73_04550), J3P73_08205, fabG (J3P73_08745), J3P73_18125, J3P73_19495, J3P73_19875, J3P73_20795, J3P73_22755, J3P73_25080, J3P73_26500, J3P73_26750, J3P73_29705, J3P73_32915; enoyl-[acyl-carrier protein] reductase I: fabI (J3P73_00825), fabI (J3P73_05695); [acyl-carrier-protein] S-malonyltransferase: fabD.
L-Aspartate <=> Oxaloacetate. L-Aspartate + 2-Oxoglutarate <=> Oxaloacetate + L-Glutamate (R00355, EC 2.6.1.1). Catalysed by aspartate aminotransferase: J3P73_17740, J3P73_34005; aspartate aminotransferase: J3P73_23130.
Oxaloacetate <=> Phosphoenolpyruvate. ATP + Oxaloacetate <=> ADP + Phosphoenolpyruvate + CO2 (R00341, EC 4.1.1.49). Catalysed by phosphoenolpyruvate carboxykinase (ATP): J3P73_00190.
Phosphoenolpyruvate + Glycerone <=> Pyruvate + Glycerone phosphate (R01012, EC 2.7.1.121). Catalysed by phosphoenolpyruvate---glycerone phosphotransferase subunit DhaK: J3P73_09785, dhaK (J3P73_09795), dhaK (J3P73_14785), dhaK (J3P73_25330).
Pyruvate <=> Phosphoenolpyruvate. ATP + Pyruvate <=> ADP + Phosphoenolpyruvate (R00200, EC 2.7.1.40). Catalysed by pyruvate kinase: pyk (J3P73_20985).
Pyruvate <=> Acetyl-CoA. Pyruvate + CoA + NAD+ <=> Acetyl-CoA + CO2 + NADH + H+ (R00209, EC 1.2.1.104). Catalysed by pyruvate dehydrogenase E1 component subunit alpha: pdhA (J3P73_11510); pyruvate dehydrogenase E1 component subunit beta: J3P73_11515; dihydrolipoyl dehydrogenase: lpdA, J3P73_22925; pyruvate dehydrogenase E2 component (dihydrolipoyllysine-residue acetyltransferase): J3P73_11520.
4-Coumarate <=> 4-Hydroxystyrene. 4-Coumarate <=> 4-Hydroxystyrene + CO2 (R02952, EC 4.1.1.102). Catalysed by flavin prenyltransferase: J3P73_23080.
Feruloyl-CoA <=> 4-Hydroxy-3-methoxyphenyl-beta-hydroxypropanoyl-CoA. Feruloyl-CoA + H2O <=> 4-Hydroxy-3-methoxyphenyl-beta-hydroxypropanoyl-CoA (R05772, EC 4.1.2.61). Catalysed by feruloyl-CoA hydratase/lyase: J3P73_26520.
4-Hydroxy-3-methoxyphenyl-beta-hydroxypropanoyl-CoA <=> 4-Hydroxy-3-methoxy-benzaldehyde. 4-Hydroxy-3-methoxyphenyl-beta-hydroxypropanoyl-CoA <=> 4-Hydroxy-3-methoxy-benzaldehyde + Acetyl-CoA (R05773, EC 4.1.2.61). Catalysed by feruloyl-CoA hydratase/lyase: J3P73_26520.
Sinapyl alcohol <=> Syringyl lignin (R03919, EC 1.11.1.21). Catalysed by catalase-peroxidase: katG (J3P73_25450).
Dopamine <=> 3,4-Dihydroxyphenylacetaldehyde. Dopamine + H2O + Oxygen <=> 3,4-Dihydroxyphenylacetaldehyde + Ammonia + Hydrogen peroxide (R04300, EC 1.4.3.21, 1.4.3.4). Catalysed by monoamine oxidase: J3P73_24900, J3P73_30835; primary-amine oxidase: J3P73_15560.
L-Tyrosine <=> 3,4-Dihydroxy-L-phenylalanine. L-Tyrosine + Oxygen <=> 3,4-Dihydroxy-L-phenylalanine + H2O (R00731, EC 1.14.18.1). Catalysed by tyrosinase: J3P73_31490, J3P73_34700.
L-Tyrosine <=> 3-(4-Hydroxyphenyl)pyruvate. L-Tyrosine + 2-Oxoglutarate <=> 3-(4-Hydroxyphenyl)pyruvate + L-Glutamate (R00734, EC 2.6.1.1, 2.6.1.57, 2.6.1.9). Catalysed by aspartate aminotransferase: J3P73_17740, J3P73_34005; aspartate aminotransferase: J3P73_23130; histidinol-phosphate aminotransferase: J3P73_08345, J3P73_22465, J3P73_23910, J3P73_35750; aromatic-amino-acid transaminase: J3P73_27540.
Tyramine <=> Dopamine. Tyramine + Oxygen + NADH + H+ <=> Dopamine + NAD+ + H2O (R02383, EC 1.14.18.1). Catalysed by tyrosinase: J3P73_31490, J3P73_34700.
Coniferyl alcohol <=> Guaiacyl lignin (R02596, EC 1.11.1.21). Catalysed by catalase-peroxidase: katG.
4-Coumaryl alcohol <=> p-Hydroxyphenyl lignin (R04007, EC 1.11.1.21). Catalysed by catalase-peroxidase: katG.
Dimethylallyl diphosphate <=> tRNA containing 6-isopentenyladenosine. Dimethylallyl diphosphate + tRNA adenine <=> Diphosphate + tRNA containing 6-isopentenyladenosine (R01122, EC 2.5.1.75). Catalysed by tRNA dimethylallyltransferase: miaA (J3P73_16600).
Dimethylallyl diphosphate <=> 1-Hydroxy-2-methyl-2-butenyl 4-diphosphate. Dimethylallyl diphosphate + 2 Oxidized ferredoxin + H2O <=> 1-Hydroxy-2-methyl-2-butenyl 4-diphosphate + 2 Reduced ferredoxin + 2 H+ (R08210, EC 1.17.7.4). Catalysed by 4-hydroxy-3-methylbut-2-en-1-yl diphosphate reductase: ispH.
Menaquinone <=> Menaquinol. Menaquinone + H+ + NADH <=> Menaquinol + NAD+ (R02964, EC 1.6.5.2). Catalysed by NAD(P)H dehydrogenase (quinone): J3P73_01705, J3P73_14800, J3P73_25845; NAD(P)H dehydrogenase (quinone): wrbA (J3P73_10385); NAD(P)H dehydrogenase (quinone): J3P73_16450, J3P73_25785, J3P73_33050, J3P73_34050, J3P73_36900.
Phylloquinol <=> Phylloquinone. Phylloquinone + NADH + H+ <=> Phylloquinol + NAD+ (R03816, EC 1.6.5.2). Catalysed by NAD(P)H dehydrogenase (quinone): J3P73_01705, J3P73_14800, J3P73_25845; NAD(P)H dehydrogenase (quinone): wrbA; NAD(P)H dehydrogenase (quinone): J3P73_16450, J3P73_25785, J3P73_33050, J3P73_34050, J3P73_36900.
Diacetyl <=> (S)-Acetoin. Diacetyl + NADH + H+ <=> (S)-Acetoin + NAD+ (R09078, EC 1.1.1.304). Catalysed by meso-butanediol dehydrogenase / (S,S)-butanediol dehydrogenase / diacetyl reductase: J3P73_13900, J3P73_32195; meso-butanediol dehydrogenase / (S,S)-butanediol dehydrogenase / diacetyl reductase: J3P73_19985.
2-Oxoglutarate <=> Succinyl-CoA. 2-Oxoglutarate + CoA + NAD+ <=> Succinyl-CoA + CO2 + NADH + H+ (R08549, EC 1.2.1.105). Catalysed by 2-oxoglutarate dehydrogenase E1 component: J3P73_22955; dihydrolipoyl dehydrogenase: lpdA, J3P73_22925; 2-oxoglutarate dehydrogenase E2 component (dihydrolipoamide succinyltransferase): odhB (J3P73_22945).
L-Glutamate <=> 2-Oxoglutarate. 2 L-Glutamate + NADP+ <=> L-Glutamine + 2-Oxoglutarate + NADPH + H+ (R00114, EC 1.4.1.13). Catalysed by glutamate synthase (NADPH) large chain: gltB (J3P73_21120); glutamate synthase (NADPH) small chain: J3P73_21115.
L-Glutamate <=> L-Glutamyl 5-phosphate. ATP + L-Glutamate <=> ADP + L-Glutamyl 5-phosphate (R00239, EC 2.7.2.11). Catalysed by glutamate 5-kinase: J3P73_24240.
L-Glutamate <=> N-Acetyl-L-glutamate. Acetyl-CoA + L-Glutamate <=> CoA + N-Acetyl-L-glutamate (R00259, EC 2.3.1.1). Catalysed by glutamate N-acetyltransferase / amino-acid N-acetyltransferase: argJ (J3P73_22245).
N-Acetyl-L-glutamate <=> N-Acetyl-L-glutamate 5-phosphate. ATP + N-Acetyl-L-glutamate <=> ADP + N-Acetyl-L-glutamate 5-phosphate (R02649, EC 2.7.2.8). Catalysed by acetylglutamate kinase: argB (J3P73_02530).
L-Glutamate + L-Aspartate 4-semialdehyde <=> 2-Oxoglutarate + L-2,4-Diaminobutanoate (R06977, EC 2.6.1.76). Catalysed by diaminobutyrate-2-oxoglutarate transaminase: ectB (J3P73_36030).
Uroporphyrinogen I <=> Coproporphyrinogen I. Uroporphyrinogen I <=> Coproporphyrinogen I + 4 CO2 (R04972, EC 4.1.1.37). Catalysed by uroporphyrinogen decarboxylase: J3P73_00005.
13(1)-Oxo-magnesium-protoporphyrin IX 13-monomethyl ester <=> Divinylprotochlorophyllide. 13(1)-Oxo-magnesium-protoporphyrin IX 13-monomethyl ester + S-Adenosyl-L-methionine <=> Divinylprotochlorophyllide + 5'-Deoxyadenosine + L-Methionine (R06270, EC 1.21.98.3). Catalysed by anaerobic magnesium-protoporphyrin IX monomethyl ester cyclase: bchE (J3P73_02510).
13(1)-Hydroxy-magnesium-protoporphyrin IX 13-monomethyl ester <=> 13(1)-Oxo-magnesium-protoporphyrin IX 13-monomethyl ester. 13(1)-Hydroxy-magnesium-protoporphyrin IX 13-monomethyl ester + S-Adenosyl-L-methionine <=> 13(1)-Oxo-magnesium-protoporphyrin IX 13-monomethyl ester + 5'-Deoxyadenosine + L-Methionine (R06269, EC 1.21.98.3). Catalysed by anaerobic magnesium-protoporphyrin IX monomethyl ester cyclase: bchE.
Magnesium protoporphyrin monomethyl ester <=> 13(1)-Hydroxy-magnesium-protoporphyrin IX 13-monomethyl ester. Magnesium protoporphyrin monomethyl ester + S-Adenosyl-L-methionine + H2O <=> 13(1)-Hydroxy-magnesium-protoporphyrin IX 13-monomethyl ester + 5'-Deoxyadenosine + L-Methionine (R06268, EC 1.21.98.3). Catalysed by anaerobic magnesium-protoporphyrin IX monomethyl ester cyclase: bchE.
Heme <=> Heme O. Heme + H2O + trans,trans-Farnesyl diphosphate <=> Heme O + Diphosphate (R07411, EC 2.5.1.141). Catalysed by heme o synthase: J3P73_05770.
Heme O <=> Heme A. Heme O + H2O + 2 Acceptor <=> Heme A + 2 Reduced acceptor (R07412, EC 1.17.99.9). Catalysed by heme a synthase: J3P73_09345.
Heme <=> Biliverdin-IX-delta. Heme + 3 Reduced acceptor + 3 Oxygen <=> Biliverdin-IX-delta + CO + Fe2+ + 3 Acceptor + 3 H2O (R11816, EC 1.14.99.58). Catalysed by heme oxygenase (biliverdin-IX-beta and delta-forming): J3P73_18230.
3-Phospho-D-glycerate <=> 3-Phospho-D-glyceroyl phosphate. ATP + 3-Phospho-D-glycerate <=> ADP + 3-Phospho-D-glyceroyl phosphate (R01512, EC 2.7.2.3). Catalysed by phosphoglycerate kinase: J3P73_20710.
3-Phospho-D-glycerate <=> 3-Phosphonooxypyruvate. 3-Phospho-D-glycerate + NAD+ <=> 3-Phosphonooxypyruvate + NADH + H+ (R01513, EC 1.1.1.95). Catalysed by D-3-phosphoglycerate dehydrogenase / 2-oxoglutarate reductase: J3P73_20450, J3P73_26935.
L-Serine <=> Pyruvate. L-Serine <=> Pyruvate + Ammonia (R00220, EC 4.3.1.17, 4.3.1.19). Catalysed by L-serine dehydratase: J3P73_12905; threonine dehydratase: J3P73_05445, ilvA (J3P73_10400), J3P73_20940, eutB (J3P73_24725); L-serine/L-threonine ammonia-lyase: J3P73_24360.
L-Serine <=> O-Phospho-L-serine. O-Phospho-L-serine + H2O <=> L-Serine + Orthophosphate (R00582, EC 3.1.3.3). Catalysed by phosphoserine phosphatase: serB (J3P73_16605).
O-Phospho-L-serine <=> 3-Phosphonooxypyruvate. O-Phospho-L-serine + 2-Oxoglutarate <=> 3-Phosphonooxypyruvate + L-Glutamate (R04173, EC 2.6.1.52). Catalysed by phosphoserine aminotransferase: J3P73_20455.
L-Cystathionine <=> L-Homocysteine. L-Cystathionine + H2O <=> L-Homocysteine + Ammonia + Pyruvate (R01286, EC 4.4.1.13). Catalysed by cysteine-S-conjugate beta-lyase: J3P73_11315.
L-Homocysteine <=> L-Methionine. 5-Methyltetrahydrofolate + L-Homocysteine <=> Tetrahydrofolate + L-Methionine (R00946, EC 2.1.1.13). Catalysed by 5-methyltetrahydrofolate--homocysteine methyltransferase: metH (J3P73_17180).
2-(2'-Methylthio)ethylmalic acid <=> 3-(2'-Methylthio)ethylmalic acid (R08620, EC 4.2.1.170). Catalysed by 3-isopropylmalate/(R)-2-methylmalate dehydratase large subunit: leuC.
2-Oxo-5-methylthiopentanoic acid <=> Homomethionine. 2-Oxo-5-methylthiopentanoic acid + L-Amino acid <=> Homomethionine + 2-Oxo acid (R08622, EC 2.6.1.-). Catalysed by branched-chain amino acid aminotransferase: J3P73_07525, J3P73_16335.
L-Homocysteine <=> L-Methionine. 5-Methyltetrahydropteroyltri-L-glutamate + L-Homocysteine <=> Tetrahydropteroyltri-L-glutamate + L-Methionine (R04405, EC 2.1.1.14). Catalysed by 5-methyltetrahydropteroyltriglutamate--homocysteine methyltransferase: metE (J3P73_22045).
D-Glycerate <=> 2-Phospho-D-glycerate. D-Glycerate + ATP <=> 2-Phospho-D-glycerate + ADP (R08572, EC 2.7.1.165). Catalysed by glycerate 2-kinase: J3P73_10655.
2-Phospho-D-glycerate <=> Phosphoenolpyruvate. 2-Phospho-D-glycerate <=> Phosphoenolpyruvate + H2O (R00658, EC 4.2.1.11). Catalysed by enolase 1/2/3: eno (J3P73_11500).
2-Phospho-D-glycerate <=> 3-Phospho-D-glycerate (R01518, EC 5.4.2.11). Catalysed by 2,3-bisphosphoglycerate-dependent phosphoglycerate mutase: J3P73_01140, J3P73_13595.
Ammonia <=> L-Glutamine. L-Glutamine + H2O <=> L-Glutamate + Ammonia (R00256, EC 3.5.1.2, 6.3.5.5). Catalysed by glutaminase: J3P73_13375; carbamoyl-phosphate synthase large subunit: carB; carbamoyl-phosphate synthase small subunit: carA; phosphoribosylformylglycinamidine synthase subunit PurQ / glutaminase: purQ (J3P73_13285).
L-Proline <=> (S)-1-Pyrroline-5-carboxylate. L-Proline + NAD+ <=> (S)-1-Pyrroline-5-carboxylate + NADH + H+ (R01248, EC 1.5.1.2). Catalysed by pyrroline-5-carboxylate reductase: J3P73_17825, J3P73_25130, J3P73_35865.
L-Proline <=> (S)-1-Pyrroline-5-carboxylate. L-Proline + NADP+ <=> (S)-1-Pyrroline-5-carboxylate + NADPH + H+ (R01251, EC 1.5.1.2). Catalysed by pyrroline-5-carboxylate reductase: J3P73_17825, J3P73_25130, J3P73_35865.
L-Proline <=> (S)-1-Pyrroline-5-carboxylate. L-Proline + Quinone <=> (S)-1-Pyrroline-5-carboxylate + Hydroquinone (R01253, EC 1.5.5.2). Catalysed by RHH-type transcriptional regulator, proline utilization regulon repressor / proline dehydrogenase / delta 1-pyrroline-5-carboxylate dehydrogenase: putA (J3P73_26775).
ATP + Glycerol <=> ADP + sn-Glycerol 3-phosphate (R00847, EC 2.7.1.30). Catalysed by glycerol kinase: J3P73_13860, glpK (J3P73_18385), glpK (J3P73_33240).
Links D-Glyceraldehyde and D-Glycerate. D-Glyceraldehyde + NAD+ + H2O <=> D-Glycerate + NADH + H+ (R01752, EC 1.2.1.3). Catalysed by aldehyde dehydrogenase (NAD+): J3P73_14000, J3P73_27155.
CDP-diacylglycerol <=> Phosphatidylserine. CDP-diacylglycerol + L-Serine <=> CMP + Phosphatidylserine (R01800, EC 2.7.8.8). Catalysed by CDP-diacylglycerol---serine O-phosphatidyltransferase: pssA (J3P73_08615).
Phosphatidylserine <=> Phosphatidylethanolamine. Phosphatidylserine <=> Phosphatidylethanolamine + CO2 (R02055, EC 4.1.1.65). Catalysed by phosphatidylserine decarboxylase: J3P73_08620.
Phosphatidylethanolamine <=> Phosphatidate. Phosphatidylethanolamine + H2O <=> Ethanolamine + Phosphatidate (R02051, EC 3.1.4.4). Catalysed by phospholipase D1/2: J3P73_27680.
Phosphatidate <=> CDP-diacylglycerol. CTP + Phosphatidate <=> Diphosphate + CDP-diacylglycerol (R01799, EC 2.7.7.41). Catalysed by phosphatidate cytidylyltransferase: J3P73_11435, J3P73_32975.
CDP-diacylglycerol <=> Phosphatidylcholine. CDP-diacylglycerol + Choline <=> CMP + Phosphatidylcholine (R05794, EC 2.7.8.24). Catalysed by phosphatidylcholine synthase: pcs (J3P73_12080).
Phosphatidylcholine <=> Phosphatidate. Phosphatidylcholine + H2O <=> Phosphatidate + Choline (R01310, EC 3.1.4.4). Catalysed by phospholipase D1/2: J3P73_27680.
Phosphatidate <=> 1-Acyl-sn-glycerol 3-phosphate. Phosphatidate + CoA <=> 1-Acyl-sn-glycerol 3-phosphate + Acyl-CoA (R02241, EC 2.3.1.51). Catalysed by 1-acyl-sn-glycerol-3-phosphate acyltransferase: J3P73_22440.
1,2-Diacyl-sn-glycerol <=> Phosphatidate. ATP + 1,2-Diacyl-sn-glycerol <=> ADP + Phosphatidate (R02240, EC 2.7.1.107). Catalysed by diacylglycerol kinase (ATP): J3P73_14175.
Phosphatidylethanolamine <=> Phosphatidyl-N-methylethanolamine. S-Adenosyl-L-methionine + Phosphatidylethanolamine <=> S-Adenosyl-L-homocysteine + Phosphatidyl-N-methylethanolamine (R02056, EC 2.1.1.17). Catalysed by phosphatidylethanolamine/phosphatidyl-N-methylethanolamine N-methyltransferase: J3P73_01925, J3P73_02670, J3P73_07605, J3P73_30820.
Phosphatidyl-N-methylethanolamine <=> Phosphatidyl-N-dimethylethanolamine. S-Adenosyl-L-methionine + Phosphatidyl-N-methylethanolamine <=> S-Adenosyl-L-homocysteine + Phosphatidyl-N-dimethylethanolamine (R03424, EC 2.1.1.71). Catalysed by phosphatidylethanolamine/phosphatidyl-N-methylethanolamine N-methyltransferase: J3P73_01925, J3P73_02670, J3P73_07605, J3P73_30820.
Phosphatidyl-N-dimethylethanolamine <=> Phosphatidylcholine. S-Adenosyl-L-methionine + Phosphatidyl-N-dimethylethanolamine <=> S-Adenosyl-L-homocysteine + Phosphatidylcholine (R01320, EC 2.1.1.71). Catalysed by phosphatidylethanolamine/phosphatidyl-N-methylethanolamine N-methyltransferase: J3P73_01925, J3P73_02670, J3P73_07605, J3P73_30820.
ADP <=> ATP. ATP + NDP <=> ADP + Nucleoside triphosphate (R00331, EC 2.7.4.6). Catalysed by nucleoside-diphosphate kinase: ndk (J3P73_08860).
L-Ornithine <=> L-Glutamate 5-semialdehyde. L-Ornithine + 2-Oxoglutarate <=> L-Glutamate 5-semialdehyde + L-Glutamate (R00667, EC 2.6.1.13). Catalysed by ornithine--oxo-acid transaminase: J3P73_22700.
L-Glutamate 5-semialdehyde <=> L-Glutamyl 5-phosphate. L-Glutamate 5-semialdehyde + Orthophosphate + NADP+ <=> L-Glutamyl 5-phosphate + NADPH + H+ (R03313, EC 1.2.1.41). Catalysed by glutamate-5-semialdehyde dehydrogenase: J3P73_24245.
N-Acetyl-L-glutamate 5-semialdehyde <=> N-Acetyl-L-glutamate 5-phosphate. N-Acetyl-L-glutamate 5-semialdehyde + Orthophosphate + NADP+ <=> N-Acetyl-L-glutamate 5-phosphate + NADPH + H+ (R03443, EC 1.2.1.38). Catalysed by N-acetyl-gamma-glutamyl-phosphate reductase: argC (J3P73_09355).
L-Ornithine <=> Putrescine. L-Ornithine <=> Putrescine + CO2 (R00670, EC 4.1.1.17). Catalysed by ornithine decarboxylase: J3P73_21495.
N-Methylputrescine <=> 1-Methylpyrrolinium. N-Methylputrescine + Oxygen + H+ <=> 1-Methylpyrrolinium + Hydrogen peroxide + Ammonia (R04027, EC 1.4.3.21). Catalysed by primary-amine oxidase: J3P73_15560.
L-Ornithine <=> L-Proline. L-Ornithine <=> L-Proline + Ammonia (R00671, EC 4.3.1.12). Catalysed by ornithine cyclodeaminase: J3P73_15845.
sn-Glycerol 3-phosphate <=> Glycerone phosphate. sn-Glycerol 3-phosphate + NAD+ <=> Glycerone phosphate + NADH + H+ (R00842, EC 1.1.1.94). Catalysed by glycerol-3-phosphate dehydrogenase (NAD(P)+): J3P73_23210.
sn-Glycerol 3-phosphate <=> Glycerone phosphate. sn-Glycerol 3-phosphate + NADP+ <=> Glycerone phosphate + NADPH + H+ (R00844, EC 1.1.1.94). Catalysed by glycerol-3-phosphate dehydrogenase (NAD(P)+): J3P73_23210.
